Valine, leucine, and isoleucine metabolism in an organism or community that the file does not name
Subsystem of SRR9222152.asm1 (Gibbons-Lab/2021_microbiome_course_data), a genome-scale metabolic model of an organism or community that the file does not name. It holds 20 reactions and 21 genes.
The model file names no subsystems; reactions are grouped by the subsystem or pathway that their identifiers have in BiGG, VMH, KEGG or MetaCyc, so a group may be only a fragment of its pathway.

1. L 3 aminoisobutyrate transaminase (3AIBT2)
   L-Alanine + (S)-Methylmalonate semialdehyde <-> L-3-Amino-isobutanoate + Pyruvate  (cytosol)
   Genes: k141_1539_15

2. 2-aceto-2-hydroxybutanoate synthase (ACHBS), EC 2.2.1.6
   2-Oxobutanoate + H+ + Pyruvate -> (S)-2-Aceto-2-hydroxybutanoate + CO2  (cytosol)
   Genes: k141_1319_335 or k141_2112_67 or k141_917_34 or (k141_1319_335 and k141_2112_67) or (k141_2112_67 and k141_917_34)
   Rhea 27654, 27655; KEGG R08648; MetaNetX MNXR95260

3. Ketol-acid reductoisomerase (2-Acetolactate) (KARA2), EC 1.1.1.86
   (S)-2-Aceto-2-hydroxybutanoate + H+ + Nicotinamide adenine dinucleotide phosphate - reduced <-> (R)-2,3-Dihydroxy-3-methylpentanoate + Nicotinamide adenine dinucleotide phosphate  (cytosol)
   Genes: k141_1319_338
   Rhea 13493, 13494; MetaNetX MNXR100902

4. Dihydroxy-acid dehydratase (2,3-dihydroxy-3-methylpentanoate) (DHAD2), EC 4.2.1.9
   (R)-2,3-Dihydroxy-3-methylpentanoate -> (S)-3-Methyl-2-oxopentanoate + H2O  (cytosol)
   Genes: k141_1319_334 or k141_1597_33
   Rhea 27694, 27695; KEGG R05070; MetaNetX MNXR97359

5. Isoleucine transaminase (ILETA), EC 2.6.1.42
   2-Oxoglutarate + L-Isoleucine <-> (S)-3-Methyl-2-oxopentanoate + L-Glutamate  (cytosol)
   Genes: k141_1227_14
   Rhea 24801, 24802; KEGG R02199; MetaNetX MNXR96228

6. Leucine transaminase (LEUTA), EC 2.6.1.42, 2.6.1.6, 2.6.1.67
   2-Oxoglutarate + L-Leucine <-> 4-Methyl-2-oxopentanoate + L-Glutamate  (cytosol)
   Genes: k141_1227_14
   Rhea 18321, 18322; KEGG R01090; MetaNetX MNXR96229

7. Valine transaminase (VALTA), EC 2.6.1.42, 2.6.1.6
   2-Oxoglutarate + L-Valine <-> 3-Methyl-2-oxobutanoate + L-Glutamate  (cytosol)
   Genes: k141_1199_112 or k141_1227_14
   Rhea 24813, 24814; KEGG R01214; MetaNetX MNXR96230

8. 2-isopropylmalate synthase (IPPS), EC 2.3.3.13
   3-Methyl-2-oxobutanoate + Acetyl-CoA + H2O -> 3-Carboxy-3-hydroxy-4-methylpentanoate + Coenzyme A + H+  (cytosol)
   Genes: k141_1319_346 or k141_1319_349
   Rhea 21524, 21525; KEGG R01213; MetaNetX MNXR100879

9. 2-isopropylmalate hydratase (IPPMIb), EC 4.2.1.33
   2-Isopropylmaleate + H2O <-> 3-Carboxy-3-hydroxy-4-methylpentanoate  (cytosol)
   Genes: k141_1319_347 or k141_1319_348 or (k141_1319_347 and k141_1319_348)
   Rhea 16293, 16294; KEGG R03968; MetaNetX MNXR100826

10. Valine-pyruvate aminotransferase (VPAMTr), EC 2.6.1.66
   3-Methyl-2-oxobutanoate + L-Alanine <-> Pyruvate + L-Valine  (cytosol)
   Genes: k141_2112_124
   Rhea 22912, 22913; KEGG R01215; MetaNetX MNXR105217

11. Acetolactate synthase (ACLS), EC 2.2.1.6
   H+ + 2 Pyruvate -> (S)-2-Acetolactate + CO2  (cytosol)
   Genes: k141_1319_335 or k141_2112_67 or k141_917_34 or (k141_1319_335 and k141_2112_67) or (k141_2112_67 and k141_917_34)
   Rhea 25249, 25250; KEGG R00226; MetaNetX MNXR95271

12. Ketol-acid reductoisomerase (2,3-dihydroxy-3-methylbutanoate) (KARA1), EC 1.1.1.383, 1.1.1.86
   (R)-2,3-Dihydroxy-3-methylbutanoate + Nicotinamide adenine dinucleotide phosphate <-> (S)-2-Acetolactate + H+ + Nicotinamide adenine dinucleotide phosphate - reduced  (cytosol)
   Genes: k141_1319_338
   Rhea 22068, 22069; KEGG R04439; MetaNetX MNXR97523

13. Dihydroxy-acid dehydratase (2,3-dihydroxy-3-methylbutanoate) (DHAD1), EC 4.2.1.9
   (R)-2,3-Dihydroxy-3-methylbutanoate -> 3-Methyl-2-oxobutanoate + H2O  (cytosol)
   Genes: k141_1319_334 or k141_1597_33
   Rhea 24809, 24810; KEGG R04441; MetaNetX MNXR97358

14. 3-isopropylmalate dehydrogenase (IPMD), EC 1.1.1.85
   3-Carboxy-2-hydroxy-4-methylpentanoate + Nicotinamide adenine dinucleotide -> 3-Carboxy-4-methyl-2-oxopentanoate + H+ + Nicotinamide adenine dinucleotide - reduced  (cytosol)
   Genes: k141_1319_351 or k141_917_114
   Rhea 10892, 10893; KEGG R04426; MetaNetX MNXR100878

15. 2-Oxo-4-methyl-3-carboxypentanoate decarboxylation (OMCDC), EC 1.1.1.85
   3-Carboxy-4-methyl-2-oxopentanoate + H+ -> 4-Methyl-2-oxopentanoate + CO2  (cytosol)
   Genes: k141_1319_351 or k141_917_114 (can also be spontaneous)
   Rhea 25078, 25079; KEGG R01652; MetaNetX MNXR102180

16. 3-isopropylmalate dehydratase (IPPMIa), EC 4.2.1.33
   3-Carboxy-2-hydroxy-4-methylpentanoate <-> 2-Isopropylmaleate + H2O  (cytosol)
   Genes: k141_1319_347 or k141_1319_348 or (k141_1319_347 and k141_1319_348)
   Rhea 10676, 10677; KEGG R04001; MetaNetX MNXR100827

17. Isovaleryl CoA synthetase (IVCS)
   3-Methylbutanoic acid + ATP + Coenzyme A -> AMP + Isovaleryl-CoA + Diphosphate  (cytosol)
   Genes: k141_1728_83

18. MB2CFO
   Flavin adenine dinucleotide oxidized + 2-methylbutanoyl-CoA -> Trans-2-Methylbut-2-enoyl-CoA + Flavin adenine dinucleotide reduced + 4 H+  (cytosol)
   Genes: k141_2115_33

19. L-threonine deaminase (THRD_L), EC 4.3.1.19
   L-Threonine -> 2-Oxobutanoate + Ammonium  (cytosol)
   Genes: k141_1319_335 or k141_1539_85 or k141_1675_18 or k141_444_23
   Rhea 22108, 22109; KEGG R00996; MetaNetX MNXR104714

20. Isoleucine biosynthesi step i (ilvg)
   2-Oxobutanoate + Hydroxy ethyl Thiamin diphosphate -> (S)-2-Aceto-2-hydroxybutanoate + Thiamine diphosphate  (cytosol)
   Genes: k141_1319_335
   MetaNetX MNXR105294

Genes: k141_1539_15, k141_1319_335, k141_2112_67, k141_917_34, k141_1319_334, k141_1597_33, k141_1227_14, k141_1319_351, k141_917_114, k141_1319_347, k141_1319_348, k141_1319_346, k141_1319_349, k141_1728_83, k141_1319_338, k141_2115_33, k141_1539_85, k141_1675_18, k141_444_23, k141_1199_112, k141_2112_124